EMBL GEMs Brevundimonas subvibrioides ATCC 15264: Reactions with no subsystem
Organism: Brevundimonas subvibrioides ATCC 15264
14 reactions and 12 genes.

1. L-alanine dehydrogenase (ALAD_syn), EC 1.4.1.1
   H+ + Nicotinamide adenine dinucleotide - reduced + Ammonium + Pyruvate => L-Alanine + H2O + Nicotinamide adenine dinucleotide  (cytosol)
   Genes: WP_013267589.1

2. Biomass reaction (Growth)
   0.000215957 10-Formyltetrahydrofolate + 0.497466 L-Alanine + 0.000215957 S-Adenosyl-L-methionine + 0.286451 L-Arginine + 0.233442 L-Asparagine + 0.233442 L-Aspartate + 52.4155 ATP + 0.00504062 Calcium + 0.00504062 Chloride + 0.000557809 Coenzyme A + 9.68419e-05 Co2+ + 0.129292 CTP + 0.000686609 Cu2+ + 0.0886878 L-Cysteine + 0.0253397 DATP + 0.0261638 DCTP + 0.0261638 DGTP + 0.0253397 DTTP + 0.000215957 Flavin adenine dinucleotide oxidized + 0.00650293 Fe2+ + 0.00756142 Fe3+ + 0.254849 L-Glutamine + 0.254849 L-Glutamate + 0.59329 Glycine + 0.208303 GTP + 47.0666 H2O + 0.0917461 L-Histidine + 0.281354 L-Isoleucine + 0.189029 Potassium + 0.436303 L-Leucine + 0.332324 L-Lysine + 0.148832 L-Methionine + 0.00840103 Magnesium + 0.000215957 5,10-Methylenetetrahydrofolate + 0.000669178 Mn2+ + 9.68419e-05 Menaquinol 8 + 0.00177318 Nicotinamide adenine dinucleotide + 0.000432883 Nicotinamide adenine dinucleotide phosphate + 0.179414 L-Phenylalanine + 0.214074 L-Proline + 0.000215957 Pyridoxal 5'-phosphate + 0.000215957 Riboflavin + 0.208977 L-Serine + 0.004201 Sulfate + 0.000215957 5,6,7,8-Tetrahydrofolate + 0.000215957 Thiamine diphosphate + 0.245675 L-Threonine + 0.0550478 L-Tryptophan + 0.133541 L-Tyrosine + 0.0968419 Undecaprenyl-diphospho-N-acetylmuramoyl-(N-acetylglucosamine)-L-ala-D-glu-meso-2,6-diaminopimeloyl-D-ala-D-ala + 0.139553 UTP + 0.409798 L-Valine + 0.000330231 Zinc => 52.2462 ADP + 52.2462 H+ + 52.242 Phosphate + 0.749462 Diphosphate  (cytosol)

3. Alcohol dehydrogenase (propanol) (ALCD3), EC 1.1.1.202
   Nicotinamide adenine dinucleotide + 1-Propanol <=> H+ + Nicotinamide adenine dinucleotide - reduced + Propanal  (cytosol)
   Genes: WP_013269468.1

4. 3 hydroxyacyl CoA dehydratase  3 hydroxydodecanoyl CoA (ECOAH5_2)
   (S)-3-Hydroxydodecanoyl-CoA <=> H2O + Trans Dodec 2 enoyl CoA  (cytosol)
   Genes: WP_013270060.1

5. Glutaredoxin reductase (GRXR), EC 1.8.4.2
   Glutaredoxin (oxidized) + 2 Reduced glutathione => Glutaredoxin (reduced) + Oxidized glutathione  (cytosol)
   Genes: WP_013267725.1 or WP_013270523.1

6. SCYSSL (SCYSSL_1)
   2 Reduced glutathione + S-Sulfo-L-cysteine <=> L-Cysteine + Oxidized glutathione + H+ + Sulfite  (cytosol)

7. O succinylhomoserine lyase  L cysteine (SHSL1_1)
   L-Cysteine + O-Succinyl-L-homoserine => H+ + Succinate + L Cystathionine  (cytosol)

8. Cystathionine g lyase (CYSTGL_1)
   H2O + L Cystathionine => 2-Oxobutanoate + L-Cysteine + Ammonium  (cytosol)
   Genes: WP_013269020.1

9. 3 hydroxyacyl CoA dehydrogenase  acetoacetyl CoA (HACD1_2)
   Acetoacetyl-CoA + H+ + Nicotinamide adenine dinucleotide - reduced <=> Nicotinamide adenine dinucleotide + S 3 Hydroxybutyryl CoA  (cytosol)
   Genes: WP_013267685.1

10. 3 hydroxyacyl CoA dehydratase  3 hydroxybutanoyl CoA (ECOAH1_2)
   S 3 Hydroxybutyryl CoA <=> Crotonoyl-CoA + H2O  (cytosol)
   Genes: WP_013270060.1

11. IMP cyclohydrolase (ICH), EC 3.5.4.10
   5-Formamido-1-(5-phospho-D-ribosyl)imidazole-4-carboxamide => H2O + IMP  (cytosol)
   Genes: WP_013267705.1

12. Acetohydroxy acid isomeroreductase (KARA1i), EC 1.1.1.86
   (S)-2-Acetolactate + H+ + Nicotinamide adenine dinucleotide phosphate - reduced => (R)-2,3-Dihydroxy-3-methylbutanoate + Nicotinamide adenine dinucleotide phosphate  (cytosol)
   Genes: WP_013270498.1 or WP_083777554.1

13. 3-ketoacyl-CoA thiolase (KAT2), EC 2.3.1.9
   3-Oxohexanoyl-CoA + Coenzyme A => Acetyl-CoA + Butanoyl-CoA  (cytosol)
   Genes: WP_013268854.1

14. Phosphoglycerate kinase (PGK_1)
   3-Phospho-D-glyceroyl phosphate + ADP <=> 3-Phospho-D-glycerate + ATP  (cytosol)
   Genes: WP_013268697.1